Path2Models BMID000000140604: Benzoate degradation
Organism: Leptospirillum ferrooxidans (strain C2-3)
2 reactions and 2 genes.
The model assigns no subsystems; reactions are grouped by the KEGG pathway of their KEGG reaction, so a group may be only a fragment of its pathway. Arrows are two-way because the pipeline did not curate directions.

reaction | equation | compartment | EC | gene rule | PMID
MNXR228_i: 4-Carboxymuconolactone carboxy-lyase | H(+) + 2-(carboxylatomethyl)-5-oxo-2,5-dihydro-2-furoate(2-) <=> CO(2) + 5-oxo-4,5-dihydro-2-furylacetate | intracellular | 4.1.1.44 | LFE_1003 | -
MNXR5688_i: (S)-3-Hydroxybutanoyl-CoA:NADP+ oxidoreductase | H(+) + acetoacetyl-CoA(4-) + NADPH <=> (S)-3-hydroxybutanoyl-CoA(4-) + NADP(+) | intracellular | 1.1.1.157, 1.1.1.35 | LFE_0939 | -

Genes: LFE_1003, LFE_0939